One subsystem of NT5038 (franciscozorrilla/melanie_screen_GEMs), a genome-scale metabolic model of an organism or community that the file does not name: 12 reactions and 12 genes.
The model file names no subsystems; reactions are grouped by the subsystem or pathway that their identifiers have in BiGG, VMH, KEGG or MetaCyc, so a group may be only a fragment of its pathway.

reaction | equation | compartment | EC | gene rule | PMID
Aspartate kinase | L-Aspartate + ATP <=> 4-Phospho-L-aspartate + ADP | cytosol | 2.7.2.4 | NZ_LR793266_1_299 | -
Aspartate-semialdehyde dehydrogenase | L-Aspartate 4-semialdehyde + NADP+ + Phosphate <=> 4-Phospho-L-aspartate + H+ + NADPH | cytosol | 1.2.1.11 | NZ_LR793266_1_1118 | -
L-allo-threonine dehydrogenase | L-Allo-threonine + NADP+ <=> L-2-Amino-3-oxobutanoate + H+ + NADPH | cytosol | 1.1.1.381 | NZ_LR793266_1_630 or NZ_LR793266_1_738 | -
Homoserine dehydrogenase (NADPH) | L-Homoserine + NADP+ <=> L-Aspartate 4-semialdehyde + H+ + NADPH | cytosol | 1.1.1.3 | NZ_LR793266_1_381 | -
Dihydrodipicolinate synthase | L-Aspartate 4-semialdehyde + Pyruvate => 2,3-Dihydrodipicolinate + H+ + 2 H2O | cytosol | - | NZ_LR793266_1_1117 | -
Dihydrodipicolinate reductase (NADPH) | 2,3-Dihydrodipicolinate + H+ + NADPH => NADP+ + 2,3,4,5-Tetrahydrodipicolinate | cytosol | 1.3.1.26 | NZ_LR793266_1_332 | -
Tetrahydrodipicolinate succinylase | H2O + Succinyl-CoA + 2,3,4,5-Tetrahydrodipicolinate => CoA + N-Succinyl-2-L-amino-6-oxoheptanedioate | cytosol | 2.3.1.117 | NZ_LR793266_1_1730 | -
Homoserine kinase | ATP + L-Homoserine => ADP + H+ + O-Phospho-L-homoserine | cytosol | 2.7.1.39 | NZ_LR793266_1_382 | -
Threonine synthase | H2O + O-Phospho-L-homoserine => Phosphate + L-Threonine | cytosol | 4.2.3.1 | NZ_LR793266_1_1771 | -
Succinyl-diaminopimelate desuccinylase | H2O + N-Succinyl-LL-2,6-diaminoheptanedioate => LL-2,6-Diaminoheptanedioate + Succinate | cytosol | 3.5.1.18 | NZ_LR793266_1_840 | -
Diaminopimelate epimerase | LL-2,6-Diaminoheptanedioate <=> Meso-2,6-Diaminoheptanedioate | cytosol | 5.1.1.7 | - | -
Diaminopimelate decarboxylase | Meso-2,6-Diaminoheptanedioate + H+ => CO2 + L-Lysine | cytosol | 4.1.1.20 | NZ_LR793266_1_198 | -

Subsystem: Threonine and Lysine Metabolism